Path2Models BMID000000141349: Terpenoid backbone biosynthesis
Organism: Clostridium acetobutylicum DSM 1731
16 reactions and 23 genes.
The model assigns no subsystems; reactions are grouped by the KEGG pathway of their KEGG reaction, so a group may be only a fragment of its pathway. Arrows are two-way because the pipeline did not curate directions.

reaction | equation | compartment | EC | gene rule | PMID
Acetyl-CoA:acetyl-CoA C-acetyltransferase | CoA + acetoacetyl-CoA(4-) ⇌ 2 acetyl-CoA(4-) | intracellular | 2.3.1.16, 2.3.1.9 | SMB_RS14730 [SMB_G2909] or SMB_RS19565 [SMB_P077] | -
1-Deoxy-D-xylulose-5-phosphate pyruvate-lyase (carboxylating) | H(+) + pyruvate + D-glyceraldehyde 3-phosphate ⇌ CO(2) + 1-deoxy-D-xylulose 5-phosphate(2-) | intracellular | 2.2.1.7 | dxs [SMB_G2110] or SMB_RS19705 [SMB_P104] or MetaCyc_GIVN_3976_MONOMER or MetaCyc_GIVN_2149_MONOMER | -
1-Deoxy-D-xylulose-5-phosphate isomeroreductase | H(+) + NADPH + 1-deoxy-D-xylulose 5-phosphate(2-) ⇌ 2-C-methyl-D-erythritol 4-phosphate(2-) + NADP(+) | intracellular | 1.1.1.267 | dxr [SMB_G1820] or MetaCyc_GIVN_1862_MONOMER | -
CTP: 2-C-Methyl-D-erythritol 4-phosphate cytidylyltransferase | H(+) + diphosphate(3-) + 4-CDP-2-C-methyl-D-erythritol(2-) ⇌ H(+) + 2-C-methyl-D-erythritol 4-phosphate(2-) + CTP(3-) | intracellular | 2.7.7.60 | ispD [SMB_G3220] or MetaCyc_GIVN_3292_MONOMER | -
dimethyallyl diphosphate:NADP+ oxidoreductase | Dimethylallyl diphosphate + H2O + NADP(+) ⇌ H(+) + NADPH + 1-hydroxy-2-methyl-2-(E)-butenyl 4-diphosphate | intracellular | 1.17.1.2 | SMB_RS09485 [SMB_G1872] or MetaCyc_GIVN_1914_MONOMER | -
(E)-4-hydroxy-3-methylbut-2-en-1-yl-diphosphate:oxidized ferredoxin oxidoreductase (hydrating) | H(+) + 2-C-methyl-D-erythritol 2,4-cyclic diphosphate(2-) + 2 reduced ferredoxin ⇌ 2 oxidized ferredoxin + H2O + 1-hydroxy-2-methyl-2-(E)-butenyl 4-diphosphate | intracellular | 1.17.7.1 | ispG [SMB_G1822] or MetaCyc_GIVN_1864_MONOMER | -
R08210 | Dimethylallyl diphosphate + H2O + NAD(+) ⇌ H(+) + NADH(2-) + 1-hydroxy-2-methyl-2-(E)-butenyl 4-diphosphate | intracellular | 1.17.1.2 | SMB_RS09485 [SMB_G1872] | -
isopentenyl-diphosphate:NAD(P)+ oxidoreductase | H2O + NADP(+) + Isopentenyl diphosphate ⇌ H(+) + NADPH + 1-hydroxy-2-methyl-2-(E)-butenyl 4-diphosphate | intracellular | 1.17.1.2 | SMB_RS09485 [SMB_G1872] or MetaCyc_GIVN_1914_MONOMER | -
isopentenyl-diphosphate:NAD+ oxidoreductase | H2O + NAD(+) + Isopentenyl diphosphate ⇌ H(+) + NADH(2-) + 1-hydroxy-2-methyl-2-(E)-butenyl 4-diphosphate | intracellular | 1.17.1.2 | SMB_RS09485 [SMB_G1872] | -
ATP:4-(Cytidine 5'-diphospho)-2-C-methyl-D-erythritol 2-phosphotransferase | H(+) + 4-CDP-2-C-methyl-D-erythritol 2-phosphate + ADP ⇌ 4-CDP-2-C-methyl-D-erythritol(2-) + ATP | intracellular | 2.7.1.148 | ispE [SMB_G2938] or MetaCyc_GIVN_3008_MONOMER | -
2-Phospho-4-(cytidine 5'-diphospho)-2-C-methyl-D-erythritol CMP-lyase (cyclizing) | 4-CDP-2-C-methyl-D-erythritol 2-phosphate ⇌ 2-C-methyl-D-erythritol 2,4-cyclic diphosphate(2-) + CMP | intracellular | 4.6.1.12 | ispF [SMB_G0443] or MetaCyc_GIVN_484_MONOMER | -
Isopentenyl-diphosphate delta3-delta2-isomerase | Dimethylallyl diphosphate ⇌ Isopentenyl diphosphate | intracellular | 5.3.3.2 | - | -
GPPSYN-RXN | Dimethylallyl diphosphate + Isopentenyl diphosphate ⇌ Geranyl diphosphate + diphosphate(3-) | intracellular | 2.5.1.1, 2.5.1.10, 2.5.1.29 | SMB_RS10665 [SMB_G2113] or MetaCyc_GIVN_856_MONOMER | -
Geranyl-diphosphate:isopentenyl-diphosphate geranyltrans-transferase | Geranyl diphosphate + Isopentenyl diphosphate ⇌ diphosphate(3-) + Farnesyl diphosphate | intracellular | 2.5.1.1, 2.5.1.10, 2.5.1.29 | SMB_RS10665 [SMB_G2113] or MetaCyc_GIVN_856_MONOMER | -
(2E,6E)-farnesyl-diphosphate:isopentenyl-diphosphate cistransferase (adding 8 isopentenyl units) | Farnesyl diphosphate + 8 Isopentenyl diphosphate ⇌ 8 diphosphate(3-) + Undecaprenyl diphosphate | intracellular | 2.5.1.31 | SMB_RS07430 [SMB_G1457] or SMB_RS09210 [SMB_G1816] | -
trans,trans-Farnesyl-diphosphate:isopentenyl-diphosphate farnesyltranstransferase | Farnesyl diphosphate + Isopentenyl diphosphate ⇌ diphosphate(3-) + Geranylgeranyl diphosphate | intracellular | 2.5.1.29 | SMB_RS10665 [SMB_G2113] or MetaCyc_GIVN_2152_MONOMER | -